One subsystem of Lactobacillus acidophilus strain VKMV-2020D (Tjmoutinho/Lactobacillus), a genome-scale metabolic model of Lactobacillus acidophilus: 3 reactions.
The model file names no subsystems; reactions are grouped by the subsystem or pathway that their identifiers have in BiGG, VMH, KEGG or MetaCyc, so a group may be only a fragment of its pathway.

reaction | equation | compartment | EC | gene rule | PMID
L-Aspartate:ammonia ligase (AMP-forming) | PPi + AMP + 2 H+ + L-Asparagine => ATP + NH3 + L-Aspartate | cytosol | 6.3.1.1, 6.3.5.4 | - | -
L-Aspartic acid:oxygen oxidoreductase (deaminating) | H2O + O2 + L-Aspartate => NH3 + H2O2 + Oxaloacetate | cytosol | 1.4.3.16, 1.4.3.2 | - | -
L-Glutamine amidohydrolase | H2O + L-Glutamine => NH3 + L-Glutamate | cytosol | 3.5.1.2, 3.5.1.38, 6.3.5.4 | - | -

Subsystem: Alanine, aspartate and glutamate metabolism